Selenocompound metabolism - Klebsiella pneumoniae subsp. pneumoniae KPNIH10
KEGG pathway kpc00450
Organism: Klebsiella pneumoniae subsp. pneumoniae KPNIH10 (Prokaryotes > Bacteria > Enterobacteria > Klebsiella)
Genes are placed on KEGG's reference pathway by orthology. The organism may not use every step.
Class: Metabolism > Metabolism of other amino acids

[Reactions]
L-Selenocysteine => L-Alanine + Hydrogen selenide. L-Selenocysteine + Reduced acceptor <=> Hydrogen selenide + L-Alanine + Acceptor (R03599, EC 4.4.1.16). Catalysed by cysteine desulfurase / selenocysteine lyase: KPNIH10_15400.
Hydrogen selenide => Selenophosphoric acid. ATP + Hydrogen selenide + H2O <=> AMP + Selenophosphoric acid + Orthophosphate (R03595, EC 2.7.9.3). Catalysed by selenide, water dikinase: KPNIH10_10435.
L-Seryl-tRNA(Sec) + Selenophosphoric acid => L-Selenocysteinyl-tRNA(Sec). L-Seryl-tRNA(Sec) + Selenophosphoric acid <=> L-Selenocysteinyl-tRNA(Sec) + Orthophosphate (R08219, EC 2.9.1.1). Catalysed by L-seryl-tRNA(Ser) seleniumtransferase: KPNIH10_02490, KPNIH10_25370.
Selenate => Adenylyl selenate. ATP + Selenate <=> Diphosphate + Adenylyl selenate (R04929, EC 2.7.7.4). Catalysed by sulfate adenylyltransferase subunit 1: cysN (KPNIH10_20860); sulfate adenylyltransferase subunit 2: KPNIH10_20865.
Se-Methyl-L-selenocysteine => Methaneselenol. Se-Methyl-L-selenocysteine + H2O <=> Pyruvate + Ammonia + Methaneselenol (R09366, EC 4.4.1.1). Catalysed by cystathionine gamma-lyase: KPNIH10_22600.
L-Selenocysteine => L-Selenocystathionine. O-Phosphorylhomoserine + L-Selenocysteine <=> L-Selenocystathionine + Orthophosphate (R04944, EC 2.5.1.48). Catalysed by cystathionine gamma-synthase: KPNIH10_00440.
L-Selenocystathionine => Selenohomocysteine. L-Selenocystathionine + H2O <=> Selenohomocysteine + Ammonia + Pyruvate (R04941, EC 4.4.1.13). Catalysed by cysteine-S-conjugate beta-lyase: KPNIH10_22690; cysteine-S-conjugate beta-lyase: KPNIH10_12080.
Selenohomocysteine => L-Selenomethionine. Selenohomocysteine + 5-Methyltetrahydropteroyltri-L-glutamate <=> L-Selenomethionine + Tetrahydropteroyltri-L-glutamate (R09365, EC 2.1.1.13, 2.1.1.14). Catalysed by 5-methyltetrahydrofolate--homocysteine methyltransferase: metH (KPNIH10_01275); 5-methyltetrahydropteroyltriglutamate--homocysteine methyltransferase: KPNIH10_00910, KPNIH10_15490.
L-Selenomethionine => Methaneselenol. L-Selenomethionine + H2O <=> Methaneselenol + Ammonia + 2-Oxobutanoate (R04770, EC 4.4.1.1). Catalysed by cystathionine gamma-lyase: KPNIH10_22600.
L-Selenomethionine => Selenomethionyl-tRNA(Met). ATP + L-Selenomethionine + tRNA(Met) <=> AMP + Diphosphate + Selenomethionyl-tRNA(Met) (R04773, EC 6.1.1.10). Catalysed by methionyl-tRNA synthetase: metG (KPNIH10_17685).
L-Selenocysteine => L-Selenocystathionine. O-Succinyl-L-homoserine + L-Selenocysteine <=> L-Selenocystathionine + Succinate (R04946, EC 2.5.1.48). Catalysed by cystathionine gamma-synthase: KPNIH10_00440.
Selenate => Selenite. Selenite + H2O + Ferricytochrome c <=> Selenate + Ferrocytochrome c (R07229, EC 1.97.1.9). Catalysed by Tat-targeted selenate reductase subunit YnfE: KPNIH10_12430.
Selenite => Hydrogen selenide. Hydrogen selenide + 3 NADP+ + 3 H2O <=> Selenite + 3 NADPH + 5 H+ (R03596, EC 1.8.1.9). Catalysed by thioredoxin reductase (NADPH): KPNIH10_09035.
Methylselenic acid => Methaneselenol. 2 NADPH + 2 H+ + Methylselenic acid <=> 2 NADP+ + 2 H2O + Methaneselenol (R09372, EC 1.8.1.9). Catalysed by thioredoxin reductase (NADPH): KPNIH10_09035.
